Glycolysis / Gluconeogenesis in an organism or community that the file does not name
Subsystem of Pseudomonas_E_sp__S3_bc03__testmultiplegenomes_RAST_fbamodel_SEED_model (TheMEMOLab/SalmonMicrobialGenomeAtlas_SMGA), a genome-scale metabolic model of an organism or community that the file does not name. It holds 18 reactions and 38 genes.
The model file names no subsystems; reactions are grouped by the subsystem or pathway that their identifiers have in BiGG, VMH, KEGG or MetaCyc, so a group may be only a fragment of its pathway.

reaction | equation | compartment | EC | gene rule | PMID
ATP oxaloacetate carboxy lyase transphosphorylatingphosphoenolpyruvate forming | ATP + Oxaloacetate → ADP + CO2 + Phosphoenolpyruvate | cytosol_0 | 4.1.1.49 | Pseudomonas_E_sp._S3_bc03__testmultiplegenomes.RAST.CDS.2440 | -
ATP pyruvate 2 O phosphotransferase | ADP + Phosphoenolpyruvate + H+ → ATP + Pyruvate | cytosol_0 | 2.7.1.40 | Pseudomonas_E_sp._S3_bc03__testmultiplegenomes.RAST.CDS.4145 or Pseudomonas_E_sp._S3_bc03__testmultiplegenomes.RAST.CDS.1046 | -
pyruvate thiamin diphosphate acetaldehydetransferase decarboxylating | Pyruvate + TPP + H+ → CO2 + 2-Hydroxyethyl-ThPP | cytosol_0 | 1.2.4.1, 2.2.1.6, 4.1.1.1 | (Pseudomonas_E_sp._S3_bc03__testmultiplegenomes.RAST.CDS.3752 and (Pseudomonas_E_sp._S3_bc03__testmultiplegenomes.RAST.CDS.3751 or Pseudomonas_E_sp._S3_bc03__testmultiplegenomes.RAST.CDS.3750)) or Pseudomonas_E_sp._S3_bc03__testmultiplegenomes.RAST.CDS.2226 | -
2-(alpha-Hydroxyethyl)thiamine diphosphate:lipoamide | Lipoamide + 2-Hydroxyethyl-ThPP → TPP + S-Acetyldihydrolipoamide | cytosol_0 | 1.2.4.1 | Pseudomonas_E_sp._S3_bc03__testmultiplegenomes.RAST.CDS.2226 | -
acetyl-CoA:enzyme N6-(dihydrolipoyl)lysine S-acetyltransferase | CoA + S-Acetyldihydrolipoamide → Acetyl-CoA + Dihydrolipoamide | cytosol_0 | 2.3.1.12 | Pseudomonas_E_sp._S3_bc03__testmultiplegenomes.RAST.CDS.2227 | -
2 phospho D glycerate hydro lyase phosphoenolpyruvate forming | 2-Phospho-D-glycerate ⇌ H2O + Phosphoenolpyruvate | cytosol_0 | 4.2.1.11 | Pseudomonas_E_sp._S3_bc03__testmultiplegenomes.RAST.CDS.4373 or Pseudomonas_E_sp._S3_bc03__testmultiplegenomes.RAST.CDS.1537 or Pseudomonas_E_sp._S3_bc03__testmultiplegenomes.RAST.CDS.5925 | -
beta-D-Glucose 6-phosphate ketol-isomerase | beta-D-Glucose 6-phosphate ⇌ D-fructose-6-phosphate | cytosol_0 | 5.3.1.9 | Pseudomonas_E_sp._S3_bc03__testmultiplegenomes.RAST.CDS.3723 | -
2-Phospho-D-glycerate 2,3-phosphomutase | 2-Phospho-D-glycerate ⇌ 3-Phosphoglycerate | cytosol_0 | 5.4.2.1, 5.4.2.11, 5.4.2.12 | Pseudomonas_E_sp._S3_bc03__testmultiplegenomes.RAST.CDS.2377 | -
ATP:3-phospho-D-glycerate 1-phosphotransferase | ATP + 3-Phosphoglycerate ⇌ ADP + 1,3-Bisphospho-D-glycerate | cytosol_0 | 2.7.2.3 | Pseudomonas_E_sp._S3_bc03__testmultiplegenomes.RAST.CDS.3238 | -
D-Glyceraldehyde-3-phosphate:NAD+ oxidoreductase(phosphorylating) | NAD + Phosphate + Glyceraldehyde3-phosphate ⇌ NADH + H+ + 1,3-Bisphospho-D-glycerate | cytosol_0 | 1.2.1.12, 1.2.1.59 | Pseudomonas_E_sp._S3_bc03__testmultiplegenomes.RAST.CDS.4232 | -
D-Glyceraldehyde-3-phosphate:NADP+ oxidoreductase(phosphorylating) | NADPH + H+ + 1,3-Bisphospho-D-glycerate → NADP + Phosphate + Glyceraldehyde3-phosphate | cytosol_0 | 1.2.1.13, 1.2.1.59 | Pseudomonas_E_sp._S3_bc03__testmultiplegenomes.RAST.CDS.4886 | -
D glyceraldehyde 3 phosphate aldose ketose isomerase | Glyceraldehyde3-phosphate ⇌ Glycerone-phosphate | cytosol_0 | 5.3.1.1 | Pseudomonas_E_sp._S3_bc03__testmultiplegenomes.RAST.CDS.5420 or Pseudomonas_E_sp._S3_bc03__testmultiplegenomes.RAST.CDS.1899 | -
Ethanol:NAD+ oxidoreductase | NAD + Ethanol ⇌ NADH + H+ + Acetaldehyde | cytosol_0 | 1.1.1.1, 1.1.1.71 | Pseudomonas_E_sp._S3_bc03__testmultiplegenomes.RAST.CDS.258 or Pseudomonas_E_sp._S3_bc03__testmultiplegenomes.RAST.CDS.1347 or Pseudomonas_E_sp._S3_bc03__testmultiplegenomes.RAST.CDS.5527 or Pseudomonas_E_sp._S3_bc03__testmultiplegenomes.RAST.CDS.116 or Pseudomonas_E_sp._S3_bc03__testmultiplegenomes.RAST.CDS.4618 or Pseudomonas_E_sp._S3_bc03__testmultiplegenomes.RAST.CDS.3406 | -
Acetaldehyde:NAD+ oxidoreductase | H2O + NAD + Acetaldehyde → NADH + Acetate + 2 H+ | cytosol_0 | 1.2.1.3, 1.2.1.5 | Pseudomonas_E_sp._S3_bc03__testmultiplegenomes.RAST.CDS.3168 or Pseudomonas_E_sp._S3_bc03__testmultiplegenomes.RAST.CDS.2974 or Pseudomonas_E_sp._S3_bc03__testmultiplegenomes.RAST.CDS.3538 or Pseudomonas_E_sp._S3_bc03__testmultiplegenomes.RAST.CDS.682 or Pseudomonas_E_sp._S3_bc03__testmultiplegenomes.RAST.CDS.237 or Pseudomonas_E_sp._S3_bc03__testmultiplegenomes.RAST.CDS.3599 or Pseudomonas_E_sp._S3_bc03__testmultiplegenomes.RAST.CDS.969 | -
Acetate:CoA ligase (AMP-forming) | ATP + CoA + Acetate → PPi + AMP + Acetyl-CoA + H+ | cytosol_0 | 6.2.1.1 | Pseudomonas_E_sp._S3_bc03__testmultiplegenomes.RAST.CDS.5973 or (Pseudomonas_E_sp._S3_bc03__testmultiplegenomes.RAST.CDS.4321 or Pseudomonas_E_sp._S3_bc03__testmultiplegenomes.RAST.CDS.3721) | -
Acetaldehyde:NADP+ oxidoreductase | H2O + NADP + Acetaldehyde → NADPH + Acetate + 2 H+ | cytosol_0 | 1.2.1.3, 1.2.1.4, 1.2.1.5 | Pseudomonas_E_sp._S3_bc03__testmultiplegenomes.RAST.CDS.2126 | -
alpha-D-Glucose 1-phosphate 1,6-phosphomutase | Glucose-1-phosphate ⇌ D-glucose-6-phosphate | cytosol_0 | 5.4.2.2, 5.4.2.5 | Pseudomonas_E_sp._S3_bc03__testmultiplegenomes.RAST.CDS.2964 or Pseudomonas_E_sp._S3_bc03__testmultiplegenomes.RAST.CDS.5783 | -
D glucose 1 epimerase | D-Glucose ⇌ beta-D-Glucose | cytosol_0 | 5.1.3.3 | Pseudomonas_E_sp._S3_bc03__testmultiplegenomes.RAST.CDS.5103 | -

Genes: Pseudomonas_E_sp._S3_bc03__testmultiplegenomes.RAST.CDS.2440, Pseudomonas_E_sp._S3_bc03__testmultiplegenomes.RAST.CDS.2226, Pseudomonas_E_sp._S3_bc03__testmultiplegenomes.RAST.CDS.4145, Pseudomonas_E_sp._S3_bc03__testmultiplegenomes.RAST.CDS.1046, Pseudomonas_E_sp._S3_bc03__testmultiplegenomes.RAST.CDS.4232, Pseudomonas_E_sp._S3_bc03__testmultiplegenomes.RAST.CDS.3168, Pseudomonas_E_sp._S3_bc03__testmultiplegenomes.RAST.CDS.2974, Pseudomonas_E_sp._S3_bc03__testmultiplegenomes.RAST.CDS.3538, Pseudomonas_E_sp._S3_bc03__testmultiplegenomes.RAST.CDS.682, Pseudomonas_E_sp._S3_bc03__testmultiplegenomes.RAST.CDS.237, Pseudomonas_E_sp._S3_bc03__testmultiplegenomes.RAST.CDS.3599, Pseudomonas_E_sp._S3_bc03__testmultiplegenomes.RAST.CDS.969, Pseudomonas_E_sp._S3_bc03__testmultiplegenomes.RAST.CDS.3723, Pseudomonas_E_sp._S3_bc03__testmultiplegenomes.RAST.CDS.5420, Pseudomonas_E_sp._S3_bc03__testmultiplegenomes.RAST.CDS.1899, Pseudomonas_E_sp._S3_bc03__testmultiplegenomes.RAST.CDS.2227, Pseudomonas_E_sp._S3_bc03__testmultiplegenomes.RAST.CDS.3238, Pseudomonas_E_sp._S3_bc03__testmultiplegenomes.RAST.CDS.2377, Pseudomonas_E_sp._S3_bc03__testmultiplegenomes.RAST.CDS.258, Pseudomonas_E_sp._S3_bc03__testmultiplegenomes.RAST.CDS.1347, Pseudomonas_E_sp._S3_bc03__testmultiplegenomes.RAST.CDS.5527, Pseudomonas_E_sp._S3_bc03__testmultiplegenomes.RAST.CDS.116, Pseudomonas_E_sp._S3_bc03__testmultiplegenomes.RAST.CDS.4618, Pseudomonas_E_sp._S3_bc03__testmultiplegenomes.RAST.CDS.3406, Pseudomonas_E_sp._S3_bc03__testmultiplegenomes.RAST.CDS.3752, Pseudomonas_E_sp._S3_bc03__testmultiplegenomes.RAST.CDS.3751, Pseudomonas_E_sp._S3_bc03__testmultiplegenomes.RAST.CDS.3750, Pseudomonas_E_sp._S3_bc03__testmultiplegenomes.RAST.CDS.4373, Pseudomonas_E_sp._S3_bc03__testmultiplegenomes.RAST.CDS.1537, Pseudomonas_E_sp._S3_bc03__testmultiplegenomes.RAST.CDS.5925, Pseudomonas_E_sp._S3_bc03__testmultiplegenomes.RAST.CDS.5973, Pseudomonas_E_sp._S3_bc03__testmultiplegenomes.RAST.CDS.4321, Pseudomonas_E_sp._S3_bc03__testmultiplegenomes.RAST.CDS.3721, Pseudomonas_E_sp._S3_bc03__testmultiplegenomes.RAST.CDS.4886, Pseudomonas_E_sp._S3_bc03__testmultiplegenomes.RAST.CDS.2126, Pseudomonas_E_sp._S3_bc03__testmultiplegenomes.RAST.CDS.2964, Pseudomonas_E_sp._S3_bc03__testmultiplegenomes.RAST.CDS.5783, Pseudomonas_E_sp._S3_bc03__testmultiplegenomes.RAST.CDS.5103